Purine synthesis in Escherichia coli H299
Subsystem of AGORA2 Escherichia coli H299, a genome-scale metabolic model of Escherichia coli H299, version 2.01. It holds 13 reactions and 14 genes.

reaction | equation | compartment | EC | gene rule | PMID
ADSL1r: adenylsuccinate lyase | N6-(1,2-Dicarboxyethyl)-AMP <-> AMP + Fumarate | cytosol | 4.3.2.2 | (WP_000423742.1 or ECOG_RS16015) or (ECOG_RS16015 or WP_000423742.1) | -
ADSL2r: adenylosuccinate lyase | (S)-2-[5-Amino-1-(5-phospho-D-ribosyl)imidazole-4-carboxamido]succinate <-> 5-Amino-1-(5-Phospho-D-ribosyl)imidazole-4-carboxamide + Fumarate | cytosol | 4.3.2.2 | (WP_000423742.1 or ECOG_RS16015) or (WP_000423742.1 or ECOG_RS16015) | -
AICART: Phosphoribosylaminoimidazolecarboxamide Formyltransferase | 10-Formyltetrahydrofolate + 5-Amino-1-(5-Phospho-D-ribosyl)imidazole-4-carboxamide <-> 5-Formamido-1-(5-phospho-D-ribosyl)imidazole-4-carboxamide + 5,6,7,8-Tetrahydrofolate | cytosol | 2.1.2.3 | 656393.3.5205_12.peg | -
IMPC: IMP Cyclohydrolase | H2O + IMP <-> 5-Formamido-1-(5-phospho-D-ribosyl)imidazole-4-carboxamide | cytosol | 2.1.2.3, 3.5.4.10 | 656393.3.5205_12.peg | -
GLUPRT: Glutamine Phosphoribosyldiphosphate Amidotransferase | L-glutamine + H2O + 5-Phospho-alpha-D-ribose 1-diphosphate -> L-glutamate + Diphosphate + 5-Phospho-beta-D-ribosylamine | cytosol | 2.4.2.14 | 656393.3.3346.peg | -
PRAGS: phosphoribosylglycinamide synthetase | ATP + Glycine + 5-Phospho-beta-D-ribosylamine -> ADP + N1-(5-Phospho-D-ribosyl)glycinamide + H+ + phosphate | cytosol | 6.3.4.13 | 656393.3.5204.peg | -
GARFTi: phosphoribosylglycinamide formyltransferase, irreversible | 10-Formyltetrahydrofolate + N1-(5-Phospho-D-ribosyl)glycinamide -> N2-Formyl-N1-(5-phospho-D-ribosyl)glycinamide + H+ + 5,6,7,8-Tetrahydrofolate | cytosol | 2.1.2.2 | 656393.3.2653_4.peg or 656393.3.3506_3.peg | -
PRFGS: Phosphoribosylformylglycinamidine Synthase | ATP + N2-Formyl-N1-(5-phospho-D-ribosyl)glycinamide + L-glutamine + H2O -> ADP + 2-(Formamido)-N1-(5-phospho-D-ribosyl)acetamidine + L-glutamate + H+ + phosphate | cytosol | 6.3.5.3 | 656393.3.3572_5_6.peg or 656393.3.3572_5_6.peg | -
PRAIS: phosphoribosylaminoimidazole synthase | ATP + 2-(Formamido)-N1-(5-phospho-D-ribosyl)acetamidine -> ADP + 5-amino-1-(5-phospho-D-ribosyl)imidazole + 2 H+ + phosphate | cytosol | 6.3.3.1 | 656393.3.3505_8.peg | -
AIRC4: Phosphoribosylaminoimidazole carboxylase | 5-amino-1-(5-phospho-D-ribosyl)imidazole + ATP + Bicarbonate -> 5-amino-1-(5-phospho-D-ribosyl)imidazole-4-carboxylate + ADP + H+ + phosphate | cytosol | 4.1.1.21 | 656393.3.1183_9.peg | -
PRASCSi: phosphoribosylaminoimidazolesuccinocarboxamide synthase | 5-amino-1-(5-phospho-D-ribosyl)imidazole-4-carboxylate + L-aspartate + ATP -> (S)-2-[5-Amino-1-(5-phospho-D-ribosyl)imidazole-4-carboxamido]succinate + ADP + H+ + phosphate | cytosol | 6.3.2.6 | 656393.3.3492_10.peg | -
GART: GAR transformylase-T | ATP + Formate + N1-(5-Phospho-D-ribosyl)glycinamide -> ADP + N2-Formyl-N1-(5-phospho-D-ribosyl)glycinamide + H+ + phosphate | cytosol | 2.1.2.- | ECOG_RS12715 or WP_000173459.1 | -
INSK: Insosine Kinase | ATP + Inosine -> ADP + H+ + IMP | cytosol | 2.7.1.73 | ECOG_RS19500 | -

Genes: WP_000423742.1, ECOG_RS16015, 656393.3.5205_12.peg, 656393.3.1183_9.peg, 656393.3.2653_4.peg, 656393.3.3506_3.peg, ECOG_RS12715, WP_000173459.1, 656393.3.3346.peg, ECOG_RS19500, 656393.3.5204.peg, 656393.3.3505_8.peg, 656393.3.3492_10.peg, 656393.3.3572_5_6.peg